A KEGG organism pathway
Organism: Lelliottia sp. WB101 (Prokaryotes > Bacteria > Enterobacteria > Lelliottia) (part 10 of 10)
Derived from the reference map by orthology, which does not show that the pathway is active here.

[Other genes on the map]
  DAI21_06265: carboxypeptidase/penicillin-binding protein 1A [K05366; EC 2.4.99.28, 3.4.16.4]
  DAI21_11035: penicillin-binding protein 1C [K05367; EC 2.4.99.28]
  DAI21_20610: penicillin-binding protein 2 [K05515; EC 3.4.16.4]
  DAI21_12975: serine-type D-Ala-D-Ala carboxypeptidase DacD [K07258; EC 3.4.16.4]
  DAI21_19535: serine-type D-Ala-D-Ala carboxypeptidase [K07258; EC 3.4.16.4]
  DAI21_20625: serine-type D-Ala-D-Ala carboxypeptidase [K07258; EC 3.4.16.4]
  DAI21_07315: serine-type D-Ala-D-Ala carboxypeptidase [K07259; EC 3.4.16.4, 3.4.21.-]
  DAI21_07445: hypothetical protein [K24843]

This pathway is Metabolic pathways - Lelliottia sp. WB101.
KEGG pathway lew01100

[Modules complete in this genome]
  Valine/isoleucine biosynthesis, pyruvate => valine / 2-oxobutanoate => isoleucine (M00019)
  Serine biosynthesis, glycerate-3P => serine (M00020)
  Cysteine biosynthesis, serine => cysteine (M00021)
  Shikimate pathway, phosphoenolpyruvate + erythrose-4P => chorismate (M00022)
  Tryptophan biosynthesis, chorismate => tryptophan (M00023)
  Phenylalanine biosynthesis, chorismate => phenylpyruvate => phenylalanine (M00024)
  Tyrosine biosynthesis, chorismate => HPP => tyrosine (M00025)
  Riboflavin biosynthesis, plants and bacteria, GTP => riboflavin/FMN/FAD (M00125)
  Tetrahydrofolate biosynthesis, GTP => THF (M00126)
  Fumarate reductase, prokaryotes (M00150)
  C10-C20 isoprenoid biosynthesis, bacteria (M00364)
  Histidine biosynthesis, PRPP => histidine (M00026)
  Ornithine biosynthesis, glutamate => ornithine (M00028)
  Thiamine biosynthesis, prokaryotes, AIR (+ DXP/tyrosine) => TMP/TPP (M00127)
  Adenine ribonucleotide biosynthesis, IMP => ADP,ATP (M00049)
  Guanine ribonucleotide biosynthesis, IMP => GDP,GTP (M00050)
  De novo pyrimidine biosynthesis, glutamine (+ PRPP) => UMP (M00051)
  Pyrimidine ribonucleotide biosynthesis, UMP => UDP/UTP,CDP/CTP (M00052)
  Deoxyribonucleotide biosynthesis, ADP/GDP/CDP/UDP => dATP/dGTP/dCTP/dUTP (M00053)
  Methionine salvage pathway (M00034)
  beta-Oxidation, acyl-CoA synthesis (M00086)
  Polyamine biosynthesis, arginine => agmatine => putrescine => spermidine (M00133)
  KDO2-lipid A biosynthesis, Raetz pathway, LpxL-LpxM type (M00060)
  Glucuronate degradation, glucuronate => pyruvate + glyceraldehyde-3P (M00061)
  CMP-KDO biosynthesis, ribulose-5P => CMP-KDO (M00063)
  ADP-LDmanHep biosynthesis, sedoheptulose-7P => ADP-LDmanHep (M00064)
  Cytochrome bd ubiquinol oxidase (M00153)
  Cysteine biosynthesis, homocysteine + serine => cysteine (M00338)
  Histidine degradation, histidine => N-formiminoglutamate => glutamate (M00045)
  NADH:quinone oxidoreductase, prokaryotes (M00144)
  Succinate dehydrogenase, prokaryotes (M00149)
  Citrate cycle, first carbon oxidation, oxaloacetate => 2-oxoglutarate (M00010)
  Citrate cycle, second carbon oxidation, 2-oxoglutarate => oxaloacetate (M00011)
  Glyoxylate cycle (M00012)
  Glycolysis, core module involving three-carbon compounds (M00002)
  Gluconeogenesis, oxaloacetate => fructose-6P (M00003)
  Pentose phosphate pathway (Pentose phosphate cycle) (M00004)
  PRPP biosynthesis, ribose-5P => PRPP (M00005)
  Pentose phosphate pathway, oxidative phase, glucose-6P => ribulose-5P (M00006)
  Glycolysis (Embden-Meyerhof pathway), glucose => pyruvate (M00001)
  Ubiquinone biosynthesis, prokaryotes, chorismate (+ polyprenyl-PP) => ubiquinol (M00117)
  Glutathione biosynthesis, glutamate => glutathione (M00118)
  Pantothenate biosynthesis, valine/L-aspartate => pantothenate (M00119)
  Pentose phosphate pathway, non-oxidative phase, fructose-6P => ribose-5P (M00007)
  Entner-Doudoroff pathway, glucose-6P => glyceraldehyde-3P + pyruvate (M00008)
  Citrate cycle (TCA cycle, Krebs cycle) (M00009)
  Proline biosynthesis, glutamate => proline (M00015)
  Lysine biosynthesis, succinyl-DAP pathway, aspartate => lysine (M00016)
  Methionine biosynthesis, aspartate => homoserine => methionine (M00017)
  Threonine biosynthesis, aspartate => homoserine => threonine (M00018)
  Coenzyme A biosynthesis, pantothenate => CoA (M00120)
  Biotin biosynthesis, pimeloyl-ACP/CoA => biotin (M00123)
  Pyridoxal phosphate biosynthesis, erythrose-4P => pyridoxal-P (M00124)
  C5 isoprenoid biosynthesis, non-mevalonate pathway (M00096)
  UDP-Glc biosynthesis, Glc => UDP-Glc (M00549)
  Ascorbate degradation, ascorbate => D-xylulose-5P (M00550)
  Galactonate degradation, De Ley-Doudoroff pathway, galactonate => glycerate-3P (M00552)
  Glycine cleavage system (M00621)
  Galactose degradation, Leloir pathway, galactose => alpha-D-glucose-1P (M00632)
  Und-P-alpha-L-Ara4N biosynthesis, UDP-Glc => UDP-L-Ara4FN => Und-P-alpha-L-Ara4N (M00761)
  Cytochrome o ubiquinol oxidase (M00417)
  UDP-Gal biosynthesis, Gal => UDP-Gal (M00554)
  Dissimilatory nitrate reduction, nitrate => ammonia (M00530)
  Catechol ortho-cleavage, catechol => 3-oxoadipate (M00568)
  Isoleucine biosynthesis, threonine => 2-oxobutanoate => isoleucine (M00570)
  Pimeloyl-ACP biosynthesis, BioC-BioH pathway, malonyl-ACP => pimeloyl-ACP (M00572)
  Galacturonate degradation, bacteria, galacturonate => pyruvate + glyceraldehyde-3P (M00631)
  Phosphate acetyltransferase-acetate kinase pathway, acetyl-CoA => acetate (M00579)
  Leucine biosynthesis, 2-oxoisovalerate => 2-oxoisocaproate (M00432)
  Fatty acid biosynthesis, initiation (M00082)
  Fatty acid biosynthesis, elongation (M00083)
  CAM (Crassulacean acid metabolism), dark (M00168)
  Pyruvate oxidation, pyruvate => acetyl-CoA (M00307)
  beta-Oxidation (M00087)
  Phosphatidylethanolamine (PE) biosynthesis, PA => PS => PE (M00093)
  Arginine biosynthesis, ornithine => arginine (M00844)
  Siroheme biosynthesis, glutamyl-tRNA => siroheme (M00846)
  Glycogen degradation, glycogen => glucose-6P (M00855)
  dTDP-L-Rha biosynthesis, Glc-1P => dTDP-L-Rha (M00793)
  Glycogen biosynthesis, glucose-1P => glycogen/starch (M00854)
  Arginine succinyltransferase pathway, arginine => glutamate (M00879)
  Lipoic acid biosynthesis, plants and bacteria, octanoyl-ACP => dihydrolipoyl-E2/H (M00881)
  Molybdenum cofactor biosynthesis, GTP => molybdenum cofactor (M00880)
  Phenylacetate degradation, phenylaxetate => acetyl-CoA/succinyl-CoA (M00878)
  Pyrimidine deoxyribonucleotide biosynthesis, UDP => dTTP (M00938)
  Pyrimidine degradation, uracil => 3-hydroxypropanoate (M00939)
  Proline degradation, proline => glutamate (M00970)
  UDP-GlcNAc biosynthesis, prokaryotes, Fru-6P => UDP-GlcNAc (M00909)
  Ubiquinone biosynthesis, O2-independent, prokaryotes, chorismate (+ polyprenyl-PP) => ubiquinol (M00989)
  GDP-L-Fuc biosynthesis, GDP-Man => GDP-L-Fuc (M01016)
  PreQ1 biosynthesis, GTP => 7-Aminomethyl-7-deazaguanine (M00988)
  UDP-GlcA/GalA biosynthesis, UDP-Glc => UDP-GlcA => UDP-GalA (M00999)
  UDP-ManNAcA biosynthesis, UDP-GlcNAc => UDP-ManNAcA (M01014)
  dTDP-D-Fuc4NAc biosynthesis, Glc-1P => dTDP-D-Fuc4NAc (M01025)
  GDP-Man biosynthesis, Fru-6P => GDP-Man (M01000)

[Related pathways]
  Glycolysis / Gluconeogenesis; Citrate cycle (TCA cycle); Pentose phosphate pathway; Pentose and glucuronate interconversions; Fructose and mannose metabolism; Galactose metabolism; Ascorbate and aldarate metabolism; Fatty acid biosynthesis; Fatty acid degradation; Ubiquinone and other terpenoid-quinone biosynthesis; Oxidative phosphorylation; Arginine biosynthesis; Purine metabolism; Pyrimidine metabolism; Alanine, aspartate and glutamate metabolism; Glycine, serine and threonine metabolism; Monobactam biosynthesis; Cysteine and methionine metabolism; Valine, leucine and isoleucine degradation; Valine, leucine and isoleucine biosynthesis; Lysine biosynthesis; Lysine degradation; Arginine and proline metabolism; Carbapenem biosynthesis; Histidine metabolism; Tyrosine metabolism; Phenylalanine metabolism; Chlorocyclohexane and chlorobenzene degradation; Benzoate degradation; Fluorobenzoate degradation; Tryptophan metabolism; Phenylalanine, tyrosine and tryptophan biosynthesis; Novobiocin biosynthesis; beta-Alanine metabolism; Taurine and hypotaurine metabolism; Phosphonate and phosphinate metabolism; Selenocompound metabolism; Cyanoamino acid metabolism; D-Amino acid metabolism; Glutathione metabolism; Starch and sucrose metabolism; Other glycan degradation; Amino sugar and nucleotide sugar metabolism; Streptomycin biosynthesis; Polyketide sugar unit biosynthesis; Acarbose and validamycin biosynthesis; Lipopolysaccharide biosynthesis; O-Antigen nucleotide sugar biosynthesis; O-Antigen repeat unit biosynthesis; Exopolysaccharide biosynthesis; Peptidoglycan biosynthesis; Teichoic acid biosynthesis; Glycerolipid metabolism; Inositol phosphate metabolism; Glycerophospholipid metabolism; Ether lipid metabolism; alpha-Linolenic acid metabolism; Sphingolipid metabolism; Pyruvate metabolism; Toluene degradation; Chloroalkane and chloroalkene degradation; Naphthalene degradation; Aminobenzoate degradation; Glyoxylate and dicarboxylate metabolism; Nitrotoluene degradation; Propanoate metabolism; Styrene degradation; Butanoate metabolism; C5-Branched dibasic acid metabolism; One carbon pool by folate; Methane metabolism; Carbon fixation by Calvin cycle; Other carbon fixation pathways; Thiamine metabolism; Riboflavin metabolism; Vitamin B6 metabolism; Nicotinate and nicotinamide metabolism; Pantothenate and CoA biosynthesis; Biotin metabolism; Lipoic acid metabolism; Folate biosynthesis; Porphyrin metabolism; Terpenoid backbone biosynthesis; Pinene, camphor and geraniol degradation; Nitrogen metabolism; Sulfur metabolism; Caprolactam degradation; Degradation of flavonoids; Biosynthesis of various plant secondary metabolites; Biosynthesis of unsaturated fatty acids; Biosynthesis of siderophore group nonribosomal peptides
